Ornithine degradation (cytosolic) in Homo sapiens
Subsystem of S1SBMLmodel (MolecularBioinformatics/NAD-GSMM), a genome-scale metabolic model of Homo sapiens. It holds 4 reactions and 4 genes.

- H + L-Ornithine => CO2 + Putrescine in the unknownCompartment1. ORNDC L-Ornithine --> Putrescine + CO2 (EC 4.1.1.17), encoded by ODC1.
- H2O + Oxygen + Putrescine => 4-Aminobutyraldehyde + Hydrogen peroxide + Ammonia in the unknownCompartment1. PTRCOX1 Putrescine + Oxygen + H2O --> 4-Aminobutyraldehyde + Ammonia + Hydrogen peroxide (EC 1.4.3.22), encoded by AOC1.
- 4-Aminobutyraldehyde + H2O + NADP => 4-Aminobutanoate + 2 H + NADPH in the unknownCompartment1. r0464c MitoCore 4-Aminobutyraldehyde + NADP+ + H2O --> 4-Aminobutanoate + NADPH + H+ (EC 1.2.1.3), encoded by ALDH7A1 or ALDH9A1.
- 4-Aminobutyraldehyde + H2O + NAD => 4-Aminobutanoate + 2 H + NADH in the unknownCompartment1. ABUTD 4-Aminobutyraldehyde + NAD+ + H2O --> 4-Aminobutanoate + NADH + H+ (EC 1.2.1.3), encoded by ALDH7A1 or ALDH9A1.

Genes: ODC1, AOC1, ALDH7A1, ALDH9A1